AGORA2 Escherichia coli P0299917 9: Inositol phosphate metabolism
Organism: Escherichia coli P0299917 9
3 reactions and 1 gene.

1. Myo-Inositol 1-Phosphatase, EC 3.1.3.25
   H2O + 1D-myo-inositol 1-phosphate(2-) => myo-inositol + phosphate  (cytosol)
   Genes: ECP02999179_RS16950
   Rhea 27673; KEGG R01185; MetaNetX MNXR101570

2. Myo-Inositol 3-Phosphatase, EC 3.1.3.25
   H2O + 1D-myo-inositol 3-phosphate(2-) => myo-inositol + phosphate  (cytosol)
   Genes: ECP02999179_RS16950
   Rhea 30742; KEGG R01187; MetaNetX MNXR101574

3. Myo-Inositol 4-Phosphatase, EC 3.1.3.25
   H2O + 1D-myo-inositol 4-phosphate(2-) => myo-inositol + phosphate  (cytosol)
   Genes: ECP02999179_RS16950
   Rhea 30738; KEGG R01186; MetaNetX MNXR101579